1948775.0 (lanl/friendlyNets): Reactions with no subsystem
Organism: Patescibacteria group bacterium UBA1441
102 reactions and 102 genes.

- => DNA replication in the cytosol. DNA replication, encoded by MDA3839734.1 or (MDA3840446.1 and MDA3839947.1 and MDA3839616.1 and MDA3840529.1 and MDA3840358.1 and MDA3839549.1 and MDA3839807.1 and MDA3839946.1 and MDA3839624.1 and MDA3840126.1 and MDA3840233.1).
- 0.00280616 Calomide + 0.00280616 Heme + 0.00280616 Fe2+ + 0.00280616 Menaquinone 8 + 0.00280616 Riboflavin + 0.00280616 Siroheme + 0.00280616 FMN + 0.00280616 Spermidine + 0.0311453 phosphatidylethanolamine dioctadecanoyl + 0.00280616 Sulfate + 0.00280616 Mn2+ + 0.00280616 Pyridoxal phosphate + 0.246697 L-Arginine + 0.00280616 S-Adenosyl-L-methionine + 0.00280616 GSH + 0.00280616 Co2+ + 0.0250106 core oligosaccharide lipid A + 0.00280616 2-Demethylmenaquinone 8 + 0.241799 L-Isoleucine + 0.00280616 5-Methyltetrahydrofolate + 0.00280616 Putrescine + 0.00280616 Cl- + 0.352233 L-Valine + 0.0472019 L-Tryptophan + 0.00280616 TPP + 0.00280616 FAD + 0.285438 L-Lysine + 0.00280616 Tetrahydrofolate + 0.00280616 Ubiquinone-8 + 0.0250106 Peptidoglycan polymer (n subunits) + 0.00280616 NAD + 40.1102 ATP + 0.219088 L-Glutamate + 0.0908319 UTP + 0.00280616 CoA + 0.0311453 Phosphatidylglycerol dioctadecanoyl + 0.427934 L-Alanine + DNA replication + 0.00280616 Zn2+ + 0.211073 L-Threonine + 0.00280616 10-Formyltetrahydrofolate + 0.00280616 BIOT + 0.00280616 ACP + 0.0157642 TTP + Protein biosynthesis + 0.135407 GTP + 0.375389 L-Leucine + 0.00280616 Cu2+ + 0.200831 L-Aspartate + 0.184355 L-Proline + 0.0841036 CTP + 0.219088 L-Glutamine + 0.00280616 NADP + 0.00280616 Ca2+ + 0.50987 Glycine + 0.154519 L-Phenylalanine + RNA transcription + 0.0311453 Stearoylcardiolipin (B. subtilis) + 0.0162769 dCTP + 0.200831 L-Asparagine + 0.127801 L-Methionine + 0.00280616 UDP-N-acetylglucosamine + 0.0157642 dATP + 0.0250106 Bactoprenyl diphosphate + 0.120677 L-Tyrosine + 0.0162769 dGTP + 0.00280616 fe3 + 0.0761465 L-Cysteine + 0.0792636 L-Histidine + 35.5403 H2O + 0.179456 L-Serine + 0.00280616 K+ + 0.00280616 Mg => 0.00280616 apo-ACP + Biomass + 0.00280616 Dimethylbenzimidazole + 0.00280616 Cobinamide + 40 ADP + 40 H+ + 0.4846 PPi + 39.9972 Phosphate + 0.0250106 Peptidoglycan polymer (n-1 subunits) in the cytosol. biomass, no gene assigned.
- Prenol-45n teichoic acid-glucose substituted + Peptidoglycan polymer (n-1 subunits) <=> glycerol teichoic acid (n=45), linked, glucose substituted + H+ + Undecaprenylphosphate in the cytosol. Teichoic acid (glucose substituted) export (EC 3.6.3.40), encoded by MDA3840727.1.
- Prenol-45n teichoic acid + Peptidoglycan polymer (n-1 subunits) <=> glycerol teichoic acid (n=45), linked, unsubstituted + H+ + Undecaprenylphosphate in the cytosol. Teichoic acid (unsubstituted) export (EC 3.6.3.40), encoded by MDA3840727.1.
- Prenol-45n teichoic acid-alanine substituted + Peptidoglycan polymer (n-1 subunits) <=> glycerol teichoic acid (n=45), linked, D-ala substituted + H+ + Undecaprenylphosphate in the cytosol. Teichoic acid (D-alanine substituted) export (EC 3.6.3.40), encoded by MDA3840727.1.
- Undecaprenyl-diphospho-N-acetylmuramoyl--N-acetylglucosamine-L-ala-D-glu-meso-2-6-diaminopimeloyl-D-ala-D-ala + Peptidoglycan polymer (n-1 subunits) <=> Bactoprenyl diphosphate + Peptidoglycan polymer (n subunits) in the cytosol. Peptidoglycan subunit synthesis, encoded by MDA3839754.1 or MDA3839944.1.
- H2O + gly-asp-L <=> Glycine + L-Aspartate in the cytosol. aminopeptidase (EC 3.4.13.18), encoded by MDA3839817.1.
- Gly-Phe + H2O <=> L-Phenylalanine + Glycine in the cytosol. Gly-Phe aminopeptidase (EC 3.4.11.2), encoded by MDA3839817.1.
- H2O + L-alanylglycine <=> L-Alanine + Glycine in the cytosol. aminopeptidase (EC 3.4.13.18), encoded by MDA3839817.1.
- Gly-Tyr + H2O <=> L-Tyrosine + Glycine in the cytosol. Gly-Try aminopeptidase (EC 3.4.11.2), encoded by MDA3839817.1.
- Gly-Gln + H2O <=> L-Glutamine + Glycine in the cytosol. aminopeptidase (EC 3.4.13.18), encoded by MDA3839817.1.
- Gly-Cys + H2O <=> L-Cysteine + Glycine in the cytosol. Gly-Cys aminopeptidase (EC 3.4.11.2), encoded by MDA3839817.1.
- gly-glu-L + H2O <=> L-Glutamate + Glycine in the cytosol. methionyl aminopeptidase, encoded by MDA3839817.1.
- H2O + ala-L-glu-L <=> L-Glutamate + L-Alanine in the cytosol. methionyl aminopeptidase, encoded by MDA3839817.1.
- H2O + ala-L-Thr-L <=> L-Threonine + L-Alanine in the cytosol. methionyl aminopeptidase, encoded by MDA3839817.1.
- Ala-Gln + H2O <=> L-Alanine + L-Glutamine in the cytosol. aminopeptidase (EC 3.4.13.18), encoded by MDA3839817.1.
- H2O + ala-L-asp-L <=> L-Alanine + L-Aspartate in the cytosol. aminopeptidase (EC 3.4.13.18), encoded by MDA3839817.1.
- Ala-His + H2O <=> L-Histidine + L-Alanine in the cytosol. aminopeptidase (EC 3.4.13.18), encoded by MDA3839817.1.
- met-L-ala-L + H2O + H+ <=> L-Alanine + L-Methionine in the cytosol. methionyl aminopeptidase, encoded by MDA3839817.1.
- ATP + L-Alanine + UDP-MurNAc => H2O + ADP + Phosphate + UDP-N-acetylmuramoyl-L-alanine in the cytosol. UDP-N-acetylmuramate-alanine ligase, no gene assigned.
- H2O + Gly-Met <=> L-Methionine + Glycine in the cytosol. aminopeptidase (EC 3.4.13.18), encoded by MDA3839817.1.
- Gly-Leu + H2O <=> Glycine + L-Leucine in the cytosol. Gly-Leu aminopeptidase (EC 3.4.11.2), encoded by MDA3839817.1.
- H2O + gly-asn-L <=> L-Asparagine + Glycine in the cytosol. methionyl aminopeptidase, encoded by MDA3839817.1.
- two disacharide linked murein units, tetrapeptide corsslinked tetrapeptide (A2pm->D-ala) (middle of chain) + H2O <=> two linked disacharide tetrapeptide murein units (uncrosslinked, middle of chain) in the cytosol. murein D,D-endopeptidase (murein4px4p) (periplasm), encoded by MDA3839805.1.
- 2 Diisoheptadecanoylphosphatidylglycerol <=> Isoheptadecanoylcardiolipin (B. subtilis) + Glycerol in the cytosol. isoheptadecanoyl-cardiolipin synthase, encoded by MDA3839737.1.
- 2 Phosphatidylglycerol dioctadecanoyl <=> Glycerol + Stearoylcardiolipin (B. subtilis) in the cytosol. stearoyl-cardiolipin synthase, encoded by MDA3839737.1.
- 2 Dianteisoheptadecanoylphosphatidylglycerol <=> Anteisoheptadecanoylcardiolipin (B. subtilis) + Glycerol in the cytosol. anteisoheptadecanoyl-cardiolipin synthase, encoded by MDA3839737.1.
- 2 Phosphatidylglycerol ditetradecanoyl <=> Myristoylcardiolipin (B. subtilis) + Glycerol in the cytosol. myristoyl-cardiolipin synthase, encoded by MDA3839737.1.
- 2 Diisohexadecanoylphosphatidylglycerol <=> Isohexadecanoylcardiolipin (B. subtilis) + Glycerol in the cytosol. isohexadecanoyl-cardiolipin synthase, encoded by MDA3839737.1.
- 2 Diisopentadecanoylphosphatidylglycerol <=> Isopentadecanoylcardiolipin (B. subtilis) + Glycerol in the cytosol. isopentadecanoyl-cardiolipin synthase, encoded by MDA3839737.1.
- 2 Phosphatidylglycerol dihexadecanoyl <=> Palmitoylcardiolipin (B. subtilis) + Glycerol in the cytosol. palmitoyl-cardiolipin synthase, encoded by MDA3839737.1.
- 2 Diisotetradecanoylphosphatidylglycerol <=> Isotetradecanoylcardiolipin (B. subtilis) + Glycerol in the cytosol. isotetradecanoyl-cardiolipin synthase, encoded by MDA3839737.1.
- 2 Dianteisopentadecanoylphosphatidylglycerol <=> Anteisopentadecanoylcardiolipin (B. subtilis) + Glycerol in the cytosol. anteisopentadecanoyl-cardiolipin synthase, encoded by MDA3839737.1.
- Glycerol + cardiolipin tetraoctadecanoyl => 2 Phosphatidylglycerol dioctadecanoyl in the cytosol. cardiolipin synthase (periplasmic, n-C18:0), no gene assigned.
- 1,2-dioctadecanoyl-sn-glycerol 3-phosphate + Phosphatidylglycerol dioctadecanoyl => cardiolipin tetraoctadecanoyl + H2O in the cytosol. cardiolipin hydrolase (periplasm, n-C18:0), no gene assigned.
- Palmitoyllipoteichoic acid (n=24), linked, unsubstituted + 24 UDP-N-acetylglucosamine <=> Palmitoyllipoteichoic acid (n=24), linked, N-acetyl-D-glucosamine + 24 UDP in the cytosol. palmitoyl-lipoteichoic acid synthesis (n=24), linked, N-acetylglucosamine substituted (EC 2.7.8.-), encoded by MDA3839778.1.
- gly-pro-L + H2O => L-Proline + Glycine in the cytosol. methionyl aminopeptidase, encoded by MDA3839817.1.
- CO2 + Acetyl-CoA + Reducedferredoxin + H+ <=> CoA + Oxidizedferredoxin + Pyruvate in the cytosol. pyruvate ferredoxin oxidoreductase (EC 1.2.7.1), encoded by MDA3840038.1 or MDA3840046.1 or MDA3840039.1 or MDA3840041.1.
- UTP + Pyruvate => UDP + Phosphoenolpyruvate + H+ in the cytosol. UTP:pyruvate 2-O-phosphotransferase (EC 2.7.1.40), encoded by MDA3840324.1.
- Pyruvate + CTP => CDP + Phosphoenolpyruvate + H+ in the cytosol. CTP:pyruvate 2-O-phosphotransferase (EC 2.7.1.40), encoded by MDA3840324.1.
- D-Arabinose + Pyruvate => KDO in the cytosol. 3-deoxy-D-manno-octulosonate D-arabinose-lyase (pyruvate-forming) (EC 4.1.2.23), no gene assigned.
- H2O + ATP + CO2 + Pyruvate => ADP + Phosphate + Oxaloacetate + 2 H+ in the cytosol. pyruvate carboxylase, no gene assigned.
- Anteisopentadecanoyllipoteichoic acid (n=24), linked, unsubstituted + 24 UDP-N-acetylglucosamine <=> Anteisopentadecanoyllipoteichoic acid (n=24), linked, N-acetyl-D-glucosamine + 24 UDP in the cytosol. anteisopentadecanoyl-lipoteichoic acid synthesis (n=24), linked, N-acetylglucosamine substituted (EC 2.7.8.-), encoded by MDA3839778.1.
- Brachiose + H2O => 2 D-Glucose in the cytosol. Isomaltose 6-alpha-D-glucanohydrolase (EC 3.2.1.10), encoded by MDA3840246.1.
- H2O + Maltotetraose <=> Amylotriose + D-Glucose in the cytosol. Maltodextrin glucosidase (maltotetraose), encoded by MDA3840246.1.
- Maltoheptaose + H2O <=> Maltohexaose + D-Glucose in the cytosol. Maltodextrin glucosidase (maltoheptaose), encoded by MDA3840246.1.
- Phosphate + Maltohexaose <=> Glucose-1-phosphate + Maltopentaose in the cytosol. Maltodextrin phosphorylase (maltohexaose), encoded by MDA3840234.1.
- Maltopentaose + Phosphate <=> Glucose-1-phosphate + Maltotetraose in the cytosol. Maltodextrin phosphorylase (maltopentaose), encoded by MDA3840234.1.
- Phosphate + Glycogen <=> Glucose-1-phosphate + glycogen(n-1) in the cytosol. 1,4-alpha-glucan-branching enzyme, encoded by MDA3840234.1.
- glycogen(n-1) + ADPglucose <=> Glycogen + ADP in the cytosol. glycogen synthase (ADPGlc) (EC 2.4.1.21), encoded by MDA3839632.1.
- => RNA transcription in the cytosol. RNA transcription, encoded by (MDA3840047.1 or MDA3840048.1) and MDA3840223.1 and MDA3839735.1 and MDA3839674.1 and (MDA3840047.1 or MDA3840048.1) and (MDA3840603.1 or MDA3839597.1) and MDA3840371.1.
- Ala-Leu + H2O => L-Leucine + L-Alanine in the cytosol. aminopeptidase (EC 3.4.13.18), encoded by MDA3839817.1.
- => Protein biosynthesis in the cytosol. Protein biosynthesis, encoded by (MDA3840449.1 and MDA3839664.1 and MDA3840483.1 and MDA3840184.1 and MDA3839837.1 and MDA3839978.1 and MDA3839825.1 and MDA3839720.1 and MDA3840074.1 and MDA3839828.1 and MDA3840531.1 and MDA3839677.1 and MDA3839671.1 and MDA3839812.1 and MDA3839834.1 and MDA3840585.1 and MDA3839836.1 and MDA3839841.1 and MDA3840713.1 and MDA3839672.1 and MDA3839840.1 and MDA3839477.1 and MDA3840745.1 and MDA3840387.1 and MDA3839831.1 and MDA3840668.1 and MDA3839948.1 and MDA3840540.1 and MDA3839838.1 and MDA3840715.1 and MDA3839829.1 and MDA3840373.1 and MDA3839823.1 and MDA3840302.1 and MDA3839839.1 and MDA3840034.1 and MDA3839680.1 and MDA3839835.1 and MDA3840331.1 and MDA3839832.1 and MDA3839796.1 and MDA3839826.1 and MDA3839811.1 and MDA3839827.1 and MDA3839678.1 and MDA3839845.1 and MDA3840440.1 and MDA3839673.1 and MDA3839675.1 and (MDA3839654.1 or MDA3840214.1) and MDA3840502.1 and MDA3839846.1 and MDA3840439.1 and MDA3839676.1 and MDA3839662.1 and MDA3839513.1 and MDA3839830.1) or MDA3840506.1 or MDA3839795.1 or MDA3840684.1.
- GDP-L-rhamnose + NADP <=> GDP-4-oxo-L-rhamnose + NADPH + H+ in the cytosol. dTDP-6-deoxy-L-mannose:NADP+ 4-oxidoreductase (EC 1.1.1.133), encoded by MDA3840513.1.
- Adenosine 3-5-bisphosphate + H2O => Phosphate + AMP in the cytosol. Adenosine 3',5'-bisphosphate 3'-phosphohydrolase (EC 3.1.3.7), encoded by MDA3840512.1.
- Dextrin + 5 H2O => 6 D-Glucose in the cytosol. Maltodextrin glucosidase (dextrin), encoded by MDA3840246.1.
- D-Fructose + ATP => ADP + H+ + D-fructose-6-phosphate in the cytosol. ATP:D-fructose 6-phosphotransferase (EC 2.7.1.1, 2.7.1.4), encoded by MDA3840309.1.
- D-mannose-6-phosphate <=> D-fructose-6-phosphate in the cytosol. D-mannose-6-phosphate aldose-ketose-isomerase (EC 5.3.1.8), encoded by MDA3839636.1.
- PPi + D-fructose-6-phosphate => Phosphate + H+ + D-fructose-1,6-bisphosphate in the cytosol. diphosphate:D-fructose-6-phosphate 1-phosphotransferase (EC 2.7.1.90), no gene assigned.
- Octadecenoyl-ACP + 1-octadec-11-enoyl-sn-glycerol 3-phosphate + H+ => 1,2-dioctadec-11-enoyl-sn-glycerol 3-phosphate + ACP in the cytosol. 1-octadec-7-enoyl-sn-glycerol 3-phosphate O-acyltransferase (n-C18:1) (EC 2.3.1.51), encoded by MDA3840381.1.
- ATP + ddca + ACP => Dodecanoyl-ACP + PPi + AMP + H+ in the cytosol. laurate-[acyl-carrier-protein] ligase (EC 6.2.1.20), no gene assigned.
- ATP + Myristic acid + ACP => PPi + AMP + H+ + Myristoyl-ACP in the cytosol. myristate-[acyl-carrier-protein] ligase (EC 6.2.1.20), no gene assigned.
- Myristoyl-ACP + 1-tetradecanoyl-sn-glycerol 3-phosphate + H+ => ACP + 1,2-ditetradecanoyl-sn-glycerol 3-phosphate in the cytosol. 1-tetradecanoyl-sn-glycerol 3-phosphate O-acyltransferase (n-C14:0) (EC 2.3.1.51), encoded by MDA3840381.1.
- NAD + Myristoyl-ACP => Tetradecenoyl-ACP + NADH + 2 H+ in the cytosol. Myristoyl-[acyl-carrier protein] synthase, no gene assigned.
- H2O + Tetradecenoyl-ACP => HMA in the cytosol. (3R)-3-Hydroxypalmitoyl-[acyl-carrier-protein] hydro-lyase, no gene assigned.
- Isopentadecanoyllipoteichoic acid (n=24), linked, unsubstituted + 24 UDP-N-acetylglucosamine <=> Isopentadecanoyllipoteichoic acid (n=24), linked, N-acetyl-D-glucosamine + 24 UDP in the cytosol. isopentadecanoyl-lipoteichoic acid synthesis (n=24), linked, N-acetylglucosamine substituted (EC 2.7.8.-), encoded by MDA3839778.1.
- two disacharide linked murein units, tripeptide crosslinked tetrapeptide (A2pm->D-ala) (middle of chain) + H2O <=> two linked disacharide tetrapeptide and tripeptide murein units (uncrosslinked, middle of chain) in the cytosol. murein D,D-endopeptidase (murein3px4p) (periplasm), encoded by MDA3839805.1.
- Stearoyllipoteichoic acid (n=24), linked, unsubstituted + 24 UDP-N-acetylglucosamine <=> Stearoyllipoteichoic acid (n=24), linked, N-acetyl-D-glucosamine + 24 UDP in the cytosol. stearoyl-lipoteichoic acid synthesis (n=24), linked, N-acetylglucosamine substituted (EC 2.7.8.-), encoded by MDA3839778.1.
- Isohexadecanoyllipoteichoic acid (n=24), linked, unsubstituted + 24 UDP-N-acetylglucosamine <=> Isohexadecanoyllipoteichoic acid (n=24), linked, N-acetyl-D-glucosamine + 24 UDP in the cytosol. isohexadecanoyl-lipoteichoic acid synthesis (n=24), linked, N-acetylglucosamine substituted (EC 2.7.8.-), encoded by MDA3839778.1.
- two disacharide linked murein units, pentapeptide crosslinked tetrapeptide (A2pm->D-ala) (middle of chain) + H2O <=> two linked disacharide pentapeptide and tetrapeptide murein units (uncrosslinked, middle of chain) in the cytosol. murein D,D-endopeptidase (murein5px4p) (periplasm), encoded by MDA3839805.1.
- Triphosphate + AMP <=> ADP + PPi in the cytosol. adenylate kinase (Inorganic triphosphate), encoded by MDA3840671.1.
- Myristoyllipoteichoic acid (n=24), linked, unsubstituted + 24 UDP-N-acetylglucosamine <=> Myristoyllipoteichoic acid (n=24), linked, N-acetyl-D-glucosamine + 24 UDP in the cytosol. myristoyl-lipoteichoic acid synthesis (n=24), linked, N-acetylglucosamine substituted (EC 2.7.8.-), encoded by MDA3839778.1.
- Isotetradecanoyllipoteichoic acid (n=24), linked, unsubstituted + 24 UDP-N-acetylglucosamine <=> Isotetradecanoyllipoteichoic acid (n=24), linked, N-acetyl-D-glucosamine + 24 UDP in the cytosol. isotetradecanoyl-lipoteichoic acid synthesis (n=24), linked, N-acetylglucosamine substituted (EC 2.7.8.-), encoded by MDA3839778.1.
- 5-Hydroxyisourate + H2O => CO2 + H+ + (R)-Allantoin in the cytosol. rxn04132, no gene assigned.
- H2O + 5-Hydroxyisourate => Allantoin + CO2 + H+ in the cytosol. rxn04133, no gene assigned.
- Glyoxalate + NH3 => Iminoglycine + H2O in the cytosol. RXN-13329, no gene assigned.
- all-trans-Heptaprenyl diphosphate + Isopentenyldiphosphate => Farnesylfarnesylgeraniol + PPi + H+ in the cytosol. rxn12008 (EC 2.5.1.-), no gene assigned.
- Succinylbenzoyl-CoA => CoA + 1-4-Dihydroxy-2-naphthoate in the cytosol. O-Succinylbenzoyl-CoA 1,4-dihydroxy-2-naphthoate-lyase (EC 4.1.3.36), no gene assigned.
- heptosyl-heptosyl-kdo2-lipidA + ATP => phospho-heptosyl-heptosyl-kdo2-lipidA + ADP + 4 H+ in the cytosol. LPS heptose kinase I (LPS core synthesis), no gene assigned.
- ADP-L-glycero-D-manno-heptose + phospho-heptosyl-heptosyl-kdo2-lipidA => ADP + heptosyl-phospho-heptosyl-heptosyl-kdo2-lipidA in the cytosol. heptosyltransferase III (LPS core synthesis), no gene assigned.
- heptosyl-phospho-heptosyl-heptosyl-kdo2-lipidA + ATP => phospho-heptosyl-phospho-heptosyl-heptosyl-kdo2-lipidA + ADP + H+ in the cytosol. LPS heptose kinase II (LPS core synthesis), no gene assigned.
- CMP-KDO + phospho-heptosyl-phospho-heptosyl-heptosyl-kdo2-lipidA => CMP + H+ + kdo-phospho-heptosyl-phospho-heptosyl-heptosyl-kdo2-lipidA in the cytosol. 3-deoxy-D-manno-octulosonic acid transferase III (LPS core biosynthesis), no gene assigned.
- kdo-phospho-heptosyl-phospho-heptosyl-heptosyl-kdo2-lipidA + 4 H+ + dTDP-rhamnose => inner core oligosaccharide lipid A + dTDP in the cytosol. rhamnosyltransferase I (LPS core biosynthesis), no gene assigned.
- UDP-glucose + inner core oligosaccharide lipid A => UDP + 4 H+ + glucosyl-inner core oligosaccharide lipid A in the cytosol. glucosyltransferase I (LPS core synthesis), no gene assigned.
- glucosyl-inner core oligosaccharide lipid A + UDP-glucose => galactosyl-glucosyl-inner core oligosaccharide lipid A + UDP in the cytosol. galactosyltransferase I (LPS core synthesis), no gene assigned.
- UDP-glucose + galactosyl-glucosyl-inner core oligosaccharide lipid A => UDP + glucosyl-galactosyl-glucosyl-inner core oligosaccharide lipid A in the cytosol. glucosyltransferase II (LPS core synthesis), no gene assigned.
- glucosyl-galactosyl-glucosyl-inner core oligosaccharide lipid A + UDP-glucose => UDP + glucosyl-glucosyl-galactosyl-glucosyl-inner core oligosaccharide lipid A in the cytosol. glucosyltransferase III (LPS core synthesis), no gene assigned.
- glucosyl-glucosyl-galactosyl-glucosyl-inner core oligosaccharide lipid A + ADP-L-glycero-D-manno-heptose => ADP + core oligosaccharide lipid A in the cytosol. heptosyltransferase IV (LPS core synthesis), no gene assigned.
- 1,2-Diacyl-sn-glycerol dioctadecanoyl + ATP => ADP + 1,2-dioctadecanoyl-sn-glycerol 3-phosphate in the cytosol. diacylglycerol kinase (n-C18:0) (EC 2.7.1.107), no gene assigned.
- 1,2-dioctadecanoyl-sn-glycerol 3-phosphate + CTP => CDP-1,2-dioctadecanoylglycerol + PPi + H+ in the cytosol. CDP-diacylglycerol synthetase (n-C18:0) (EC 2.7.7.41), no gene assigned.
- L-Serine + CDP-1,2-dioctadecanoylglycerol => CMP + 2 H+ + phosphatidylserine dioctadecanoyl in the cytosol. Phosphatidylserine syntase (n-C18:0) (EC 2.7.8.8), no gene assigned.
- phosphatidylserine dioctadecanoyl + 2 H+ => CO2 + phosphatidylethanolamine dioctadecanoyl in the cytosol. Phosphatidylserine decarboxylase (n-C18:0) (EC 4.1.1.65), no gene assigned.
- 2 H2O + NH3 + 3 Menaquinone 8 => 3 Menaquinol 8 + 2 H+ + Nitrite in the cytosol. nitrite Reductase (Menaquinole-8, periplasm), no gene assigned.
- Nitrite + 2 H+ + 3 Ubiquinol-8 => 2 H2O + NH3 + 3 Ubiquinone-8 in the cytosol. nitrite Reductase (Ubiquinole-8, periplasm), no gene assigned.
- 6 H+ + Sulfite + 3 Reducedferredoxin => H2S + 3 H2O + 3 Oxidizedferredoxin in the cytosol. sulphite reductase (EC 1.8.7.1), no gene assigned.
- D-glucose-6-phosphate => D-fructose-6-phosphate in the cytosol. D-glucose-6-phosphate aldose-ketose-isomerase (EC 5.3.1.9), no gene assigned.
- 2 H+ + 2 Cytochrome c2+ + Tetrathionate => 2 H2S2O3 + 2 Cytochrome c3+ in the cytosol. Thiosulfate:ferricytochrome-c oxidoreductase (EC 1.8.2.2), no gene assigned.
- H2O + (2R)-2-azaniumyl-4-{[(2R)-2-azaniumyl-2-carboxylatoethyl]sulfanyl}butanoate => L-Cysteine + L-Homoserine in the cytosol. CYSTATHIONASE-RXN, no gene assigned.
- 5-Methylthioadenosine + L-Homoserine + H+ => H2O + S-Adenosyl-L-methionine in the cytosol. S-Adenosyl-L-methionine hydrolase (EC 3.3.1.2), no gene assigned.
- Chlorophyll b + NADP => 7(1)-Hydroxychlorophyll a + NADPH + O2 in the cytosol. RXN-7678, no gene assigned.
- 3 Succinate + Protoporphyrin => 3 Fumarate + ProtoporphyrinogenIX in the cytosol. protoporphyrinogen oxidase (anaerobic) (EC 1.3.3.4), no gene assigned.
- Fumarate + 2-Demethylmenaquinol 8 => Succinate + 2-Demethylmenaquinone 8 in the cytosol. fumarate reductase (EC 1.3.99.1), no gene assigned.

Genes: MDA3839734.1, MDA3840446.1, MDA3839947.1, MDA3839616.1, MDA3840529.1, MDA3840358.1, MDA3839549.1, MDA3839807.1, MDA3839946.1, MDA3839624.1, MDA3840126.1, MDA3840233.1, MDA3839817.1, MDA3839737.1, MDA3840381.1, MDA3839805.1, MDA3840234.1, MDA3840324.1, MDA3839778.1, MDA3840038.1, MDA3840046.1, MDA3840039.1, MDA3840041.1, MDA3840246.1, MDA3840047.1, MDA3840048.1, MDA3840223.1, MDA3839735.1, MDA3839674.1, MDA3840603.1, MDA3839597.1, MDA3840371.1, MDA3839632.1, MDA3840727.1, MDA3840449.1, MDA3839664.1, MDA3840483.1, MDA3840184.1, MDA3839837.1, MDA3839978.1, MDA3839825.1, MDA3839720.1, MDA3840074.1, MDA3839828.1, MDA3840531.1, MDA3839677.1, MDA3839671.1, MDA3839812.1, MDA3839834.1, MDA3840585.1, MDA3839836.1, MDA3839841.1, MDA3840713.1, MDA3839672.1, MDA3839840.1, MDA3839477.1, MDA3840745.1, MDA3840387.1, MDA3839831.1, MDA3840668.1, MDA3839948.1, MDA3840540.1, MDA3839838.1, MDA3840715.1, MDA3839829.1, MDA3840373.1, MDA3839823.1, MDA3840302.1, MDA3839839.1, MDA3840034.1, MDA3839680.1, MDA3839835.1, MDA3840331.1, MDA3839832.1, MDA3839796.1, MDA3839826.1, MDA3839811.1, MDA3839827.1, MDA3839678.1, MDA3839845.1, MDA3840440.1, MDA3839673.1, MDA3839675.1, MDA3839654.1, MDA3840214.1, MDA3840502.1, MDA3839846.1, MDA3840439.1, MDA3839676.1, MDA3839662.1, MDA3839513.1, MDA3839830.1, MDA3840506.1, MDA3839795.1, MDA3840684.1, MDA3840513.1, MDA3840512.1, MDA3840309.1, MDA3839636.1, MDA3839754.1, MDA3839944.1, MDA3840671.1